One subsystem of KBase model GCF_000590475.1, a genome-scale metabolic model of Stutzerimonas stutzeri: 3 reactions and 7 genes.
The model file names no subsystems; reactions are grouped by the subsystem or pathway that their identifiers have in BiGG, VMH, KEGG or MetaCyc, so a group may be only a fragment of its pathway.

- ATP + D-Tagatose 6-phosphate <=> ADP + H+ + D-Tagatose 1,6-biphosphate in the cytosol. ATP:D-tagatose-6-phosphate 1-phosphotransferase (EC 2.7.1.11, 2.7.1.144, 2.7.1.56), encoded by CH92_RS17105. KEGG R03236.
- UDP-glucose <=> UDP-galactose in the cytosol. UDPglucose 4-epimerase (EC 5.1.3.2), encoded by CH92_RS10930 and CH92_RS13635 and CH92_RS00365 and CH92_RS12540 and CH92_RS03360. KEGG R00291.
- UDP-galactose <=> UDP-D-galacto-1,4-furanose in the cytosol. UDP-D-galactopyranose furanomutase (EC 5.4.99.9), encoded by CH92_RS00375. KEGG R00505.

Genes: CH92_RS17105, CH92_RS10930, CH92_RS13635, CH92_RS00365, CH92_RS12540, CH92_RS03360, CH92_RS00375

Subsystem: Galactose metabolism